Thiamine metabolism - Bordetella bronchiseptica RB50
KEGG pathway bbr00730
Organism: Bordetella bronchiseptica RB50 (Prokaryotes > Bacteria > Betaproteobacteria > Bordetella)
Projected from a reference pathway through KEGG orthologs, so not all of it need apply to this organism.
Class: Metabolism > Metabolism of cofactors and vitamins

Thiamine biosynthesis, prokaryotes, AIR (+ DXP/tyrosine) => TMP/TPP (module M00127, partly present):
1) Sulfur-carrier protein => Adenylyl-[sulfur-carrier protein]. Reaction R07459. No gene is listed for this step.
2) Adenylyl-[sulfur-carrier protein] => Thiocarboxy-[sulfur-carrier protein]. Reaction R07461. No gene is listed for this step.
3) New starting compound: L-Tyrosine => Iminoglycine. Reaction R10246. No gene is listed for this step.
4) 1-Deoxy-D-xylulose 5-phosphate + Iminoglycine + Thiocarboxy-[sulfur-carrier protein] => 2-[(2R,5Z)-2-Carboxy-4-methylthiazol-5(2H)-ylidene]ethyl phosphate. 1-Deoxy-D-xylulose 5-phosphate + Iminoglycine + Thiocarboxy-[sulfur-carrier protein] <=> 2-[(2R,5Z)-2-Carboxy-4-methylthiazol-5(2H)-ylidene]ethyl phosphate + Sulfur-carrier protein + 2 H2O (R10247, EC 2.8.1.10). Catalysed by thiazole synthase: thiG (BB4459).
5) 2-[(2R,5Z)-2-Carboxy-4-methylthiazol-5(2H)-ylidene]ethyl phosphate => 2-(2-Carboxy-4-methylthiazol-5-yl)ethyl phosphate. Reaction R09977. No gene is listed for this step.
6) New starting compound: Aminoimidazole ribotide => 4-Amino-2-methyl-5-(phosphooxymethyl)pyrimidine. Aminoimidazole ribotide + S-Adenosyl-L-methionine <=> 4-Amino-2-methyl-5-(phosphooxymethyl)pyrimidine + 5'-Deoxyadenosine + L-Methionine + Formate + CO (R03472, EC 4.1.99.17). Catalysed by phosphomethylpyrimidine synthase: thiC (BB0304).
7) 4-Amino-2-methyl-5-(phosphooxymethyl)pyrimidine => 4-Amino-5-hydroxymethyl-2-methylpyrimidine diphosphate. ATP + 4-Amino-2-methyl-5-(phosphooxymethyl)pyrimidine <=> ADP + 4-Amino-5-hydroxymethyl-2-methylpyrimidine diphosphate (R04509, EC 2.7.4.7). Catalysed by hydroxymethylpyrimidine/phosphomethylpyrimidine kinase: thiD (BB4407), thiD (BB4460).
8) 4-Amino-5-hydroxymethyl-2-methylpyrimidine diphosphate + 2-(2-Carboxy-4-methylthiazol-5-yl)ethyl phosphate => Thiamin monophosphate. 4-Amino-5-hydroxymethyl-2-methylpyrimidine diphosphate + 2-(2-Carboxy-4-methylthiazol-5-yl)ethyl phosphate <=> Thiamin monophosphate + Diphosphate + CO2 (R10712, EC 2.5.1.3). Catalysed by thiamine-phosphate pyrophosphorylase: thiE (BB4408).
9) Thiamin monophosphate => Thiamin diphosphate. ATP + Thiamin monophosphate <=> ADP + Thiamin diphosphate (R00617, EC 2.7.4.16). Catalysed by thiamine-monophosphate kinase: thiL (BB0954).

Thiamine salvage pathway, HMP/HET => TMP (module M00899, partly present):
1) 5-(2-Hydroxyethyl)-4-methylthiazole => 4-Methyl-5-(2-phosphooxyethyl)thiazole. Reaction R04448. No gene is listed for this step.
2) New starting compound: 4-Amino-5-hydroxymethyl-2-methylpyrimidine => 4-Amino-2-methyl-5-(phosphooxymethyl)pyrimidine. ATP + 4-Amino-5-hydroxymethyl-2-methylpyrimidine <=> ADP + 4-Amino-2-methyl-5-(phosphooxymethyl)pyrimidine (R03471, EC 2.7.1.49). Catalysed by hydroxymethylpyrimidine/phosphomethylpyrimidine kinase: thiD.
3) 4-Amino-2-methyl-5-(phosphooxymethyl)pyrimidine => 4-Amino-5-hydroxymethyl-2-methylpyrimidine diphosphate. Reaction R04509 (thiD), as in step 7 of module M00127.
4) 4-Amino-5-hydroxymethyl-2-methylpyrimidine diphosphate + 4-Methyl-5-(2-phosphooxyethyl)thiazole => Thiamin monophosphate. 4-Amino-5-hydroxymethyl-2-methylpyrimidine diphosphate + 4-Methyl-5-(2-phosphooxyethyl)thiazole <=> Diphosphate + Thiamin monophosphate (R03223, EC 2.5.1.3). Catalysed by thiamine-phosphate pyrophosphorylase: thiE.

Further reactions:
  Thiamin monophosphate => Thiamine. Thiamin monophosphate + H2O <=> Thiamine + Orthophosphate (R02135, EC 3.1.3.100). Catalysed by ribosome biogenesis GTPase / thiamine phosphate phosphatase: BB3440.
  Thiamin diphosphate => Thiamin monophosphate. Thiamin diphosphate + H2O <=> Thiamin monophosphate + Orthophosphate (R00615, EC 3.6.1.-). Catalysed by ribosome biogenesis GTPase / thiamine phosphate phosphatase: BB3440.
  Thiamin diphosphate => Thiamin triphosphate. Thiamin diphosphate + ADP <=> Thiamin triphosphate + AMP (R11319, EC 2.7.4.3). Catalysed by adenylate kinase: adK (BB2005).
  D-Glyceraldehyde 3-phosphate + Pyruvate => 1-Deoxy-D-xylulose 5-phosphate. Pyruvate + D-Glyceraldehyde 3-phosphate <=> 1-Deoxy-D-xylulose 5-phosphate + CO2 (R05636, EC 2.2.1.7). Catalysed by 1-deoxy-D-xylulose-5-phosphate synthase: dxs (BB1912).
  [Enzyme]-cysteine + L-Cysteine => [Enzyme]-S-sulfanylcysteine. [Enzyme]-cysteine + L-Cysteine <=> [Enzyme]-S-sulfanylcysteine + L-Alanine (R07460, EC 2.8.1.7). Catalysed by cysteine desulfurase: iscS (BB2276).
